AGORA 1.03 Vibrio furnissii NCTC 11218: Pyrimidine synthesis
Organism: Vibrio furnissii NCTC 11218
25 reactions and 20 genes.

reaction | equation | compartment | EC | gene rule | PMID
Carbamoyl-Phosphate Synthase (Glutamine-Hydrolysing) | 2 ATP + L-glutamine + H2O + Bicarbonate -> 2 ADP + Carbamoyl phosphate + L-glutamate(1-) + 2 H+ + phosphate | cytosol | 6.3.5.5 | 903510.3.peg.2833 or 903510.3.peg.2834 | -
aspartate carbamoyltransferase | L-aspartate(1-) + Carbamoyl phosphate -> N-Carbamoyl-L-aspartate + H+ + phosphate | cytosol | 2.1.3.2 | 903510.3.peg.531 or 903510.3.peg.718 | -
Dihydroorotase | (S)-dihydroorotate + H2O <-> N-Carbamoyl-L-aspartate + H+ | cytosol | 3.5.2.3 | 903510.3.peg.4291 | -
CTP Synthase (Glutamine) | ATP + L-glutamine + H2O + UTP -> ADP + CTP + L-glutamate(1-) + 2 H+ + phosphate | cytosol | 6.3.4.2 | 903510.3.peg.804 | -
dihydoorotic acid dehydrogenase (quinone8) | (S)-dihydroorotate + Ubiquinone-8 -> Orotate + Ubiquinol-8 | cytosol | - | g.3645.peg.849 | -
Orotidine-5-phosphate pyrophosphate phosphoribosyltransferase | Orotate + 5-Phospho-alpha-D-ribose 1-diphosphate -> Orotidine 5-phosphate + Diphosphate | cytosol | - | 903510.3.peg.152 | -
Orotidine-5-Phosphate Decarboxylase | H+ + Orotidine 5-phosphate -> CO2 + UMP | cytosol | 4.1.1.23 | 903510.3.peg.2336 | -
dihydroorotic acid (menaquinone-8) | (S)-dihydroorotate + Menaquinone 8 -> Menaquinol 8 + Orotate | cytosol | - | g.3645.peg.849 | -
Fumarate dependent DHORD | (S)-dihydroorotate + Fumarate -> Orotate + Succinate | cytosol | 1.3.98.1 | 903510.3.peg.1861 | -
thymidine kinase GTPThymidine | GTP + Thymidine -> dTMP + GDP + H+ | cytosol | - | - | -
Uridine Kinase (ATP:Uridine) | ATP + Uridine -> ADP + H+ + UMP | cytosol | 2.7.1.213, 2.7.1.48 | g.3645.peg.1487 | -
cytidine kinase (dCTP:Cytidine) | Cytidine + dCTP -> CMP + dCDP + H+ | cytosol | - | g.3645.peg.1487 | -
cytidine kinase (dUTP:Cytidine) | Cytidine + dUTP -> CMP + dUDP + H+ | cytosol | - | g.3645.peg.1487 | -
cytidine kinase (dATP:Cytidine) | Cytidine + dATP -> CMP + dADP + H+ | cytosol | - | g.3645.peg.1487 | -
cytidine kinase (dGTP:Cytidine) | Cytidine + dGTP -> CMP + dGDP + H+ | cytosol | - | g.3645.peg.1487 | -
cytidine kinase (dTTP:Cytidine) | Cytidine + dTTP -> CMP + dTDP + H+ | cytosol | - | g.3645.peg.1487 | -
uridine kinase (GTP:Uridine) | GTP + Uridine -> GDP + H+ + UMP | cytosol | 2.7.1.48 | g.3645.peg.1487 | -
Urik3 | ITP(3-) + Uridine -> H+ + IDP(3-) + UMP | cytosol | 2.7.1.48 | g.3645.peg.1487 | -
uridine kinase (UTP:Uridine) | Uridine + UTP -> H+ + UDP + UMP | cytosol | - | g.3645.peg.1487 | -
uridine kinase (dCTP:Uridine) | dCTP + Uridine -> dCDP + H+ + UMP | cytosol | - | g.3645.peg.1487 | -
uridine kinase (dUTP:Uridine) | dUTP + Uridine -> dUDP + H+ + UMP | cytosol | - | g.3645.peg.1487 | -
uridine kinase (dATP:Uridine) | dATP + Uridine -> dADP + H+ + UMP | cytosol | - | g.3645.peg.1487 | -
uridine kinase (dGTP:Uridine) | dGTP + Uridine -> dGDP + H+ + UMP | cytosol | - | g.3645.peg.1487 | -
uridine kinase (dTTP:Uridine) | dTTP + Uridine -> dTDP + H+ + UMP | cytosol | - | g.3645.peg.1487 | -
yUMP synthetase | alpha-D-Ribose 5-phosphate + uracil <-> H2O + Pseudouridine 5-phosphate | cytosol | - | (g.3645.peg.4096 and g.3645.peg.1982) or (g.3645.peg.675 and g.3645.peg.271 and g.3645.peg.90 and g.3645.peg.4181 and (g.3645.peg.4285 or g.3645.peg.3287) and g.3645.peg.1545) | -

Genes: 903510.3.peg.531, 903510.3.peg.718, 903510.3.peg.2833, 903510.3.peg.2834, 903510.3.peg.804, g.3645.peg.849, 903510.3.peg.1861, 903510.3.peg.4291, 903510.3.peg.2336, 903510.3.peg.152, g.3645.peg.1487, g.3645.peg.4096, g.3645.peg.1982, g.3645.peg.675, g.3645.peg.271, g.3645.peg.90, g.3645.peg.4181, g.3645.peg.4285, g.3645.peg.3287, g.3645.peg.1545